One subsystem of bin29_SPAdes_re-assembly_contigs.fa_assembly.RAST.mdl (vicru93/Community-scale-metabolic-modelling-in-AD), a genome-scale metabolic model of an organism or community that the file does not name: 4 reactions and 6 genes.
The model file names no subsystems; reactions are grouped by the subsystem or pathway that their identifiers have in BiGG, VMH, KEGG or MetaCyc, so a group may be only a fragment of its pathway.

reaction | equation | compartment | EC | gene rule | PMID
1D-myo-Inositol 1-phosphate phosphohydrolase | H2O + Inositol 1-phosphate -> Phosphate + L-Inositol | cytosol | 3.1.3.25 | bin29_SPAdes_re-assembly_contigs.fa_assembly.RAST.CDS.1289_mRNA and bin29_SPAdes_re-assembly_contigs.fa_assembly.RAST.CDS.1289 | -
5-Deoxy-glucuranate isomerase | 5-Deoxy glucuronic acid <-> DKH | cytosol | 5.3.1.- | (bin29_SPAdes_re-assembly_contigs.fa_assembly.RAST.CDS.165_mRNA and bin29_SPAdes_re-assembly_contigs.fa_assembly.RAST.CDS.165) or bin29_SPAdes_re-assembly_contigs.fa_assembly.RAST.CDS.165 | -
1D-myo-Inositol 4-phosphate phosphohydrolase | H2O + Inositol 4-phosphate -> Phosphate + L-Inositol | cytosol | 3.1.3.25 | bin29_SPAdes_re-assembly_contigs.fa_assembly.RAST.CDS.1289_mRNA and bin29_SPAdes_re-assembly_contigs.fa_assembly.RAST.CDS.1289 | -
2,4,6/3,5-Pentahydroxycyclohexanone hydro-lyase | 2-Inosose -> H2O + DKDI | cytosol | 4.2.1.44 | bin29_SPAdes_re-assembly_contigs.fa_assembly.RAST.CDS.169_mRNA and bin29_SPAdes_re-assembly_contigs.fa_assembly.RAST.CDS.169 | -

Subsystem: Inositol phosphate metabolism